Pathway: Inositol phosphate metabolism - Brucella melitensis M28
KEGG pathway bmz00562
Organism: Brucella melitensis M28 (Prokaryotes > Bacteria > Alphaproteobacteria > Brucella)
The steps and any description are KEGG's general ones. This genome's genes are matched to them by orthology.
Only part of this genome's gene assignments is listed here.
Class: Metabolism > Carbohydrate metabolism

## Reactions
  1D-myo-Inositol 3-phosphate => myo-Inositol. 1D-myo-Inositol 3-phosphate + H2O <=> myo-Inositol + Orthophosphate (R01187, EC 3.1.3.25). Catalysed by myo-inositol-1(or 4)-monophosphatase: BM28_B0206.
  Inositol 1-phosphate => myo-Inositol. Inositol 1-phosphate + H2O <=> myo-Inositol + Orthophosphate (R01185, EC 3.1.3.25). Catalysed by myo-inositol-1(or 4)-monophosphatase: BM28_B0206.
  2,4,6/3,5-Pentahydroxycyclohexanone <=> 3D-3,5/4-Trihydroxycyclohexane-1,2-dione. 2,4,6/3,5-Pentahydroxycyclohexanone <=> 3D-3,5/4-Trihydroxycyclohexane-1,2-dione + H2O (R02782, EC 4.2.1.44). Catalysed by inosose dehydratase: iolE (BM28_B0685).
  2-Deoxy-5-keto-D-gluconic acid => 2-Deoxy-5-keto-D-gluconic acid 6-phosphate. 2-Deoxy-5-keto-D-gluconic acid + ATP <=> 2-Deoxy-5-keto-D-gluconic acid 6-phosphate + ADP (R05661, EC 2.7.1.92). Catalysed by 5-dehydro-2-deoxygluconokinase: BM28_B0683.
  3-Oxopropanoate => Acetyl-CoA. 3-Oxopropanoate + CoA + NAD+ <=> Acetyl-CoA + CO2 + NADH + H+ (R00705, EC 1.2.1.18, 1.2.1.27). Catalysed by malonate-semialdehyde dehydrogenase (acetylating) / methylmalonate-semialdehyde dehydrogenase: mmsA (BM28_A1824).
  3-Oxopropanoate => Acetyl-CoA. 3-Oxopropanoate + CoA + NADP+ <=> Acetyl-CoA + CO2 + NADPH + H+ (R00706, EC 1.2.1.18). Catalysed by malonate-semialdehyde dehydrogenase (acetylating) / methylmalonate-semialdehyde dehydrogenase: mmsA.
  Glycerone phosphate => D-Glyceraldehyde 3-phosphate. D-Glyceraldehyde 3-phosphate <=> Glycerone phosphate (R01015, EC 5.3.1.1). Catalysed by triosephosphate isomerase (TIM): tpiA (BM28_A1145).
  myo-Inositol 4-phosphate => myo-Inositol. myo-Inositol 4-phosphate + H2O <=> myo-Inositol + Orthophosphate (R01186, EC 3.1.3.25). Catalysed by myo-inositol-1(or 4)-monophosphatase: BM28_B0206.
